AGORA2 Staphylococcus aureus A10102: Pyrimidine catabolism
Organism: Staphylococcus aureus A10102
10 reactions and 4 genes.

reaction | equation | compartment | EC | gene rule | PMID
DCMPDA: DCMP Deaminase | dCMP + H2O + H+ <=> dUMP + Ammonium | cytosol | 3.5.4.12 | SAQG_RS13840 | -
NTD1: 5-Nucleotidase (dUMP) | dUMP + H2O => Deoxyuridine + phosphate | cytosol | 3.1.3.5, 3.1.3.89 | SAQG_RS12040 | -
NTD2: 5-Nucleotidase (UMP) | H2O + UMP => phosphate + Uridine | cytosol | 3.1.3.5 | SAQG_RS12040 | -
PYNP2r: Pyrimidine-Nucleoside Phosphorylase (Uracil) | phosphate + Uridine <=> alpha-D-Ribose 1-phosphate + uracil | cytosol | 2.4.2.2, 2.4.2.3 | SAQG_RS17250 | -
PYNP1r: pyrimidine nucleoside phosphorylase cytosine | cytosine + alpha-D-Ribose 1-phosphate <=> Cytidine + phosphate | cytosol | 2.4.2.2 | SAQG_RS17250 | -
CYTD: Cytidine Deaminase | Cytidine + H2O + H+ => Ammonium + Uridine | cytosol | 3.5.4.5 | SAQG_RS13740 | -
NTD3: 5-Nucleotidase (dCMP) | dCMP + H2O => Deoxycytidine + phosphate | cytosol | 3.1.3.5, 3.1.3.89 | SAQG_RS12040 | -
DCYTD: Deoxycytidine Deaminase | Deoxycytidine + H2O + H+ => Deoxyuridine + Ammonium | cytosol | 3.5.4.5 | SAQG_RS13740 | -
NTD4: 5-Nucleotidase (CMP) | CMP + H2O => Cytidine + phosphate | cytosol | 3.1.3.5, 3.1.3.91 | SAQG_RS12040 | -
NTD5: 5-Nucleotidase (dTMP) | dTMP + H2O => phosphate + Thymidine | cytosol | 3.1.3.35, 3.1.3.5, 3.1.3.89 | SAQG_RS12040 | -